# Biosynthesis of secondary metabolites - Montipora capricornis (leaf plate montipora) (part 1 of 2)
KEGG pathway mcaz01110
Organism: Montipora capricornis (leaf plate montipora) (Eukaryotes > Animals > other Eumetazoa > Cnidarians)
Genes are placed on KEGG's reference pathway by orthology. The organism may not use every step.
Only part of this genome's gene assignments is listed here.
Class: Pathway map

[Heme biosynthesis, animals and fungi, glycine => heme (module M00868, complete in this genome)]
Step 1: Glycine <=> 5-Aminolevulinate. Succinyl-CoA + Glycine <=> 5-Aminolevulinate + CoA + CO2 (R00830, EC 2.3.1.37). Catalysed by 5-aminolevulinate synthase: 138035583.
Step 2: 5-Aminolevulinate <=> Porphobilinogen. 2 5-Aminolevulinate <=> Porphobilinogen + 2 H2O (R00036, EC 4.2.1.24). Catalysed by porphobilinogen synthase: 138021937.
Step 3: Porphobilinogen <=> Hydroxymethylbilane. 4 Porphobilinogen + H2O <=> Hydroxymethylbilane + 4 Ammonia (R00084, EC 2.5.1.61). Catalysed by hydroxymethylbilane synthase: 138028267.
Step 4: Hydroxymethylbilane <=> Uroporphyrinogen III. Hydroxymethylbilane <=> Uroporphyrinogen III + H2O (R03165, EC 4.2.1.75). Catalysed by uroporphyrinogen-III synthase: 138044075.
Step 5: Uroporphyrinogen III <=> Coproporphyrinogen III. Uroporphyrinogen III <=> Coproporphyrinogen III + 4 CO2 (R03197, EC 4.1.1.37). Catalysed by uroporphyrinogen decarboxylase: 138022983.
Step 6: Coproporphyrinogen III <=> Protoporphyrinogen IX. Coproporphyrinogen III + Oxygen <=> Protoporphyrinogen IX + 2 CO2 + 2 H2O (R03220, EC 1.3.3.3). Catalysed by coproporphyrinogen III oxidase: 138045552.
Step 7: Protoporphyrinogen IX <=> Protoporphyrin. Protoporphyrinogen IX + 3 Oxygen <=> Protoporphyrin + 3 Hydrogen peroxide (R03222, EC 1.3.3.4). Catalysed by protoporphyrinogen/coproporphyrinogen III oxidase: 138029869.
Step 8: Protoporphyrin <=> Heme. Protoporphyrin + Fe2+ <=> Heme + 2 H+ (R00310, EC 4.98.1.1). Catalysed by protoporphyrin/coproporphyrin ferrochelatase: 138042057.

[C5 isoprenoid biosynthesis, mevalonate pathway (module M00095, complete in this genome)]
Step 1: Acetyl-CoA <=> Acetoacetyl-CoA. 2 Acetyl-CoA <=> CoA + Acetoacetyl-CoA (R00238, EC 2.3.1.16, 2.3.1.9). Catalysed by acetyl-CoA C-acetyltransferase: 138052542, 138052652; acetyl-CoA acyltransferase 2: 138022161; acetyl-CoA acyltransferase: 138045453.
Step 2: Acetoacetyl-CoA + Acetyl-CoA <=> (S)-3-Hydroxy-3-methylglutaryl-CoA. (S)-3-Hydroxy-3-methylglutaryl-CoA + CoA <=> Acetyl-CoA + H2O + Acetoacetyl-CoA (R01978, EC 2.3.3.10). Catalysed by hydroxymethylglutaryl-CoA synthase: 138025019.
Step 3: (S)-3-Hydroxy-3-methylglutaryl-CoA <=> (R)-Mevalonate. (R)-Mevalonate + CoA + 2 NADP+ <=> (S)-3-Hydroxy-3-methylglutaryl-CoA + 2 NADPH + 2 H+ (R02082, EC 1.1.1.34). Catalysed by hydroxymethylglutaryl-CoA reductase (NADPH): 138049986.
Step 4: (R)-Mevalonate <=> (R)-5-Phosphomevalonate. ATP + (R)-Mevalonate <=> ADP + (R)-5-Phosphomevalonate (R02245, EC 2.7.1.36). Catalysed by mevalonate kinase: 138046000.
Step 5: (R)-5-Phosphomevalonate <=> (R)-5-Diphosphomevalonate. ATP + (R)-5-Phosphomevalonate <=> ADP + (R)-5-Diphosphomevalonate (R03245, EC 2.7.4.2). Catalysed by phosphomevalonate kinase: 138026884.
Step 6: (R)-5-Diphosphomevalonate <=> Isopentenyl diphosphate. ATP + (R)-5-Diphosphomevalonate <=> ADP + Orthophosphate + Isopentenyl diphosphate + CO2 (R01121, EC 4.1.1.33). Catalysed by diphosphomevalonate decarboxylase: 138019132.
Step 7: Isopentenyl diphosphate <=> Dimethylallyl diphosphate (R01123, EC 5.3.3.2). Catalysed by isopentenyl-diphosphate Delta-isomerase: 138060013.

[C10-C20 isoprenoid biosynthesis, non-plant eukaryotes (module M00367, complete in this genome)]
Step 1: Dimethylallyl diphosphate + Isopentenyl diphosphate <=> Geranyl diphosphate. Dimethylallyl diphosphate + Isopentenyl diphosphate <=> Diphosphate + Geranyl diphosphate (R01658, EC 2.5.1.1). Catalysed by farnesyl diphosphate synthase: 138022388.
Step 2: Geranyl diphosphate + Isopentenyl diphosphate <=> trans,trans-Farnesyl diphosphate. Geranyl diphosphate + Isopentenyl diphosphate <=> Diphosphate + trans,trans-Farnesyl diphosphate (R02003, EC 2.5.1.10). Catalysed by farnesyl diphosphate synthase: 138022388.
Step 3: trans,trans-Farnesyl diphosphate + Isopentenyl diphosphate <=> Geranylgeranyl diphosphate. Reaction R02061.

[Photorespiration (module M00532, partly present)]
Step 1: D-Ribulose 1,5-bisphosphate <=> 2-Phosphoglycolate + 3-Phospho-D-glycerate. Reaction R03140.
Step 2: 2-Phosphoglycolate <=> Glycolate. 2-Phosphoglycolate + H2O <=> Glycolate + Orthophosphate (R01334, EC 3.1.3.18). Catalysed by phosphoglycolate phosphatase: 138028499.
Step 3: Glycolate + Oxygen <=> Glyoxylate + Hydrogen peroxide (R00475, EC 1.1.3.15). Catalysed by (S)-2-hydroxy-acid oxidase: 138043119.
Step 4: Hydrogen peroxide <=> Oxygen. Reaction R00009.
Step 5: From the product of step 3: Glyoxylate + L-Glutamate <=> 2-Oxoglutarate + Glycine. Glycine + 2-Oxoglutarate <=> Glyoxylate + L-Glutamate (R00372, EC 2.6.1.44). Catalysed by alanine-glyoxylate transaminase / (R)-3-amino-2-methylpropionate-pyruvate transaminase: 138059025; alanine-glyoxylate transaminase / serine-glyoxylate transaminase / serine-pyruvate transaminase: 138052784.
* Alternative to step 5: Glyoxylate => Glycine. L-Alanine + Glyoxylate <=> Pyruvate + Glycine (R00369, EC 2.6.1.44). Catalysed by alanine-glyoxylate transaminase / (R)-3-amino-2-methylpropionate-pyruvate transaminase: 138059025; alanine-glyoxylate transaminase / serine-glyoxylate transaminase / serine-pyruvate transaminase: 138052784.
Step 6: Glycine <=> L-Serine. 5,10-Methylenetetrahydrofolate + Glycine + H2O <=> Tetrahydrofolate + L-Serine (R00945, EC 2.1.2.1). Catalysed by glycine hydroxymethyltransferase: 138041892, 138059141.
Step 7: L-Serine + Glyoxylate <=> Hydroxypyruvate + Glycine (R00588, EC 2.6.1.45). Catalysed by alanine-glyoxylate transaminase / serine-glyoxylate transaminase / serine-pyruvate transaminase: 138052784.
Step 8: Hydroxypyruvate <=> D-Glycerate. D-Glycerate + NAD+ <=> Hydroxypyruvate + NADH + H+ (R01388, EC 1.1.1.81). Catalysed by glyoxylate/hydroxypyruvate reductase: 138021715. Alternatively: D-Glycerate + NADP+ <=> Hydroxypyruvate + NADPH + H+ (R01392, EC 1.1.1.79, 1.1.1.81). Catalysed by glyoxylate/hydroxypyruvate reductase: 138021715.
Step 9: D-Glycerate <=> 3-Phospho-D-glycerate. Reaction R01514.
Step 10: From the product of step 7: Glycine <=> Ammonia. Glycine + Tetrahydrofolate + NAD+ <=> 5,10-Methylenetetrahydrofolate + Ammonia + CO2 + NADH + H+ (R01221, EC 1.4.1.27). Catalysed by glycine cleavage system P protein (glycine dehydrogenase): 138022854, 138024999; dihydrolipoyl dehydrogenase: 138014980; glycine cleavage system H protein: 138019204.

[Ornithine-ammonia cycle (module M00978, partly present)]
Step 1: Ammonia <=> L-Glutamine. ATP + L-Glutamate + Ammonia <=> ADP + Orthophosphate + L-Glutamine (R00253, EC 6.3.1.2). Catalysed by glutamine synthetase: 138024935.
Step 2: L-Glutamine <=> Carbamoyl phosphate. 2 ATP + L-Glutamine + HCO3- + H2O <=> 2 ADP + Orthophosphate + L-Glutamate + Carbamoyl phosphate (R00575, EC 6.3.5.5). Catalysed by carbamoyl-phosphate synthase / aspartate carbamoyltransferase / dihydroorotase: 138045113.
Step 3: Carbamoyl phosphate <=> L-Citrulline. Carbamoyl phosphate + L-Ornithine <=> Orthophosphate + L-Citrulline (R01398, EC 2.1.3.3). Catalysed by ornithine carbamoyltransferase: 138054522.
Step 4: L-Citrulline <=> N-(L-Arginino)succinate. ATP + L-Citrulline + L-Aspartate <=> AMP + Diphosphate + N-(L-Arginino)succinate (R01954, EC 6.3.4.5). Catalysed by argininosuccinate synthase: 138027517.
Step 5: N-(L-Arginino)succinate <=> L-Arginine. N-(L-Arginino)succinate <=> Fumarate + L-Arginine (R01086, EC 4.3.2.1). Catalysed by argininosuccinate lyase: 138030185.
Step 6: L-Arginine <=> CO2 + Ammonia. Reaction R13308.

[Glyoxylate cycle (module M00012, partly present)]
Step 1: Acetyl-CoA + Oxaloacetate <=> Citrate. Citrate + CoA <=> Acetyl-CoA + H2O + Oxaloacetate (R00351, EC 2.3.3.1). Catalysed by citrate synthase: 138041796.
Step 2: Citrate <=> cis-Aconitate. Reaction R01325.
Step 3: cis-Aconitate <=> Isocitrate. Reaction R01900.
Step 4: Isocitrate <=> Glyoxylate. Reaction R00479.
Step 5: Acetyl-CoA + Glyoxylate <=> (S)-Malate. (S)-Malate + CoA <=> Acetyl-CoA + H2O + Glyoxylate (R00472, EC 2.3.3.9). Catalysed by malate synthase: 138047482.
Step 6: (S)-Malate <=> Oxaloacetate. (S)-Malate + NAD+ <=> Oxaloacetate + NADH + H+ (R00342, EC 1.1.1.37). Catalysed by malate dehydrogenase: 138026729; malate dehydrogenase: 138045101.

[Further reactions]
* 4alpha-Methyl-5alpha-ergosta-8,14,24(28)-trien-3beta-ol <=> 4alpha-Methylfecosterol. 4alpha-Methyl-5alpha-ergosta-8,14,24(28)-trien-3beta-ol + NADPH + H+ <=> 4alpha-Methylfecosterol + NADP+ (R07483, EC 1.3.1.70). Catalysed by Delta14-sterol reductase: 138026722.
* 4,4-Dimethyl-5alpha-cholesta-8,14,24-trien-3beta-ol <=> 14-Demethyllanosterol. 14-Demethyllanosterol + NADP+ <=> 4,4-Dimethyl-5alpha-cholesta-8,14,24-trien-3beta-ol + NADPH + H+ (R05639, EC 1.3.1.70). Catalysed by Delta14-sterol reductase: 138026722; Delta14-sterol reductase (lamin-B receptor): 138025974.
* OPC8-CoA <=> trans-2-Enoyl-OPC8-CoA. OPC8-CoA + FAD <=> trans-2-Enoyl-OPC8-CoA + FADH2 (R07888, EC 1.3.3.6). Catalysed by acyl-CoA oxidase: 138033772, 138039077, 138047066.
* OPC6-CoA <=> trans-2-Enoyl-OPC6-CoA. OPC6-CoA + FAD <=> trans-2-Enoyl-OPC6-CoA + FADH2 (R07892, EC 1.3.3.6). Catalysed by acyl-CoA oxidase: 138033772, 138039077, 138047066.
* OPC4-CoA <=> trans-2-Enoyl-OPC4-CoA. OPC4-CoA + FAD <=> trans-2-Enoyl-OPC4-CoA + FADH2 (R07896, EC 1.3.3.6). Catalysed by acyl-CoA oxidase: 138033772, 138039077, 138047066.
* (R)-2,3-Dihydroxy-3-methylbutanoate <=> 3-Methyl-2-oxobutanoic acid. (R)-2,3-Dihydroxy-3-methylbutanoate <=> 3-Methyl-2-oxobutanoic acid + H2O (R04441, EC 4.2.1.9). Catalysed by dihydroxy-acid dehydratase: 138055508, 138058145.
* 3-Methyl-2-oxobutanoic acid <=> L-Valine. L-Valine + 2-Oxoglutarate <=> 3-Methyl-2-oxobutanoic acid + L-Glutamate (R01214, EC 2.6.1.42). Catalysed by branched-chain amino acid aminotransferase: 138059609.
* (R)-2,3-Dihydroxy-3-methylpentanoate <=> (S)-3-Methyl-2-oxopentanoic acid. (R)-2,3-Dihydroxy-3-methylpentanoate <=> (S)-3-Methyl-2-oxopentanoic acid + H2O (R05070, EC 4.2.1.9). Catalysed by dihydroxy-acid dehydratase: 138055508, 138058145.
* (S)-3-Methyl-2-oxopentanoic acid <=> L-Isoleucine. L-Isoleucine + 2-Oxoglutarate <=> (S)-3-Methyl-2-oxopentanoic acid + L-Glutamate (R02199, EC 2.6.1.42). Catalysed by branched-chain amino acid aminotransferase: 138059609.
* L-Histidinol phosphate <=> L-Histidinol. L-Histidinol phosphate + H2O <=> L-Histidinol + Orthophosphate (R03013, EC 3.1.3.15). Catalysed by histidinol-phosphatase (PHP family): 138015185.
* L-Glutamate <=> L-Glutamyl-tRNA(Glu). tRNA(Glu) + L-Glutamate + ATP <=> L-Glutamyl-tRNA(Glu) + Diphosphate + AMP (R05578, EC 6.1.1.17). Catalysed by bifunctional glutamyl/prolyl-tRNA synthetase: 138049391.
* Riboflavin <=> FMN. ATP + Riboflavin <=> ADP + FMN (R00549, EC 2.7.1.26). Catalysed by riboflavin kinase: 138040829.
* FMN <=> FAD. ATP + FMN <=> Diphosphate + FAD (R00161, EC 2.7.7.2). Catalysed by FAD synthetase: 138030178.
* 2-Methoxy-6-all-trans-polyprenyl-1,4-benzoquinol <=> 5-Methoxy-2-methyl-3-(all-trans-polyprenyl)benzene-1,4-diol. S-Adenosyl-L-methionine + 2-Methoxy-6-all-trans-polyprenyl-1,4-benzoquinol <=> S-Adenosyl-L-homocysteine + 5-Methoxy-2-methyl-3-(all-trans-polyprenyl)benzene-1,4-diol (R09737, EC 2.1.1.201). Catalysed by 2-methoxy-6-polyprenyl-1,4-benzoquinol methylase: 138047421.
* D-Fructose 6-phosphate <=> D-Mannose 6-phosphate. D-Mannose 6-phosphate <=> D-Fructose 6-phosphate (R00772, EC 5.3.1.8). Catalysed by mannose-6-phosphate isomerase: 138029258.
* D-Mannose 6-phosphate <=> D-Mannose 1-phosphate (R01818, EC 5.4.2.8). Catalysed by phosphomannomutase: 138060672.
* L-Galactose <=> L-Galactono-1,4-lactone. L-Galactose + NAD+ <=> L-Galactono-1,4-lactone + NADH + H+ (R07675, EC 1.1.1.122). Catalysed by D-threo-aldose 1-dehydrogenase: 138019645.
* L-Methionine <=> S-Adenosyl-L-methionine. Orthophosphate + Diphosphate + S-Adenosyl-L-methionine <=> ATP + L-Methionine + H2O (R00177, EC 2.5.1.6). Catalysed by S-adenosylmethionine synthetase: 138015715, 138021899.
* Phosphoenolpyruvate <=> 3-Phosphonopyruvate (R00661, EC 5.4.2.9). Catalysed by phosphoenolpyruvate phosphomutase: 138047524.
* 3-Phosphonopyruvate <=> Phosphonoacetaldehyde. 3-Phosphonopyruvate <=> Phosphonoacetaldehyde + CO2 (R04053, EC 4.1.1.82). Catalysed by phosphonopyruvate decarboxylase: 138018762.
* Amylose <=> Starch (R02110, EC 2.4.1.18). Catalysed by 1,4-alpha-glucan branching enzyme: 138022077.
* Phenylpyruvate <=> L-Phenylalanine. L-Phenylalanine + 2-Oxoglutarate <=> Phenylpyruvate + L-Glutamate (R00694, EC 2.6.1.1, 2.6.1.5). Catalysed by tyrosine aminotransferase: 138022248; aspartate aminotransferase, cytoplasmic: 138043400; aspartate aminotransferase, mitochondrial: 138021504.
* O-Acetyl-L-serine + Hydrogen sulfide <=> L-Cysteine. O-Acetyl-L-serine + Hydrogen sulfide <=> L-Cysteine + Acetate (R00897, EC 2.5.1.47). Catalysed by cysteine synthase: 138049906.
* trans,trans-Farnesyl diphosphate <=> ditrans,polycis-Polyprenyl diphosphate. trans,trans-Farnesyl diphosphate + n Isopentenyl diphosphate <=> ditrans,polycis-Polyprenyl diphosphate + n Diphosphate (R05556, EC 2.5.1.87). Catalysed by ditrans,polycis-polyprenyl diphosphate synthase: 138053028; dehydrodolichyl diphosphate syntase complex subunit NUS1: 138053380.
* trans,trans-Farnesyl diphosphate <=> all-trans-Decaprenyl diphosphate. trans,trans-Farnesyl diphosphate + 7 Isopentenyl diphosphate <=> all-trans-Decaprenyl diphosphate + 7 Diphosphate (R09249, EC 2.5.1.91). Catalysed by decaprenyl-diphosphate synthase subunit 1: 138043575; decaprenyl-diphosphate synthase subunit 2: 138052355.
* trans,trans-Farnesyl diphosphate <=> S-Farnesyl protein. trans,trans-Farnesyl diphosphate + Protein-cysteine <=> S-Farnesyl protein + Diphosphate (R09844, EC 2.5.1.58). Catalysed by protein farnesyltransferase subunit beta: 138041227.
* S-Farnesyl protein <=> Protein C-terminal S-farnesyl-L-cysteine. S-Farnesyl protein + H2O <=> Protein C-terminal S-farnesyl-L-cysteine + Peptide (R09845, EC 3.4.24.84). Catalysed by STE24 endopeptidase: 138052517; intramembrane prenyl-peptidase: 138027882.
* Protein C-terminal S-farnesyl-L-cysteine <=> Protein C-terminal S-farnesyl-L-cysteine methyl ester. S-Adenosyl-L-methionine + Protein C-terminal S-farnesyl-L-cysteine <=> S-Adenosyl-L-homocysteine + Protein C-terminal S-farnesyl-L-cysteine methyl ester (R04496, EC 2.1.1.100). Catalysed by protein-S-isoprenylcysteine O-methyltransferase: 138051222.
* Farnesylcysteine <=> 2-trans,6-trans-Farnesal. Farnesylcysteine + Oxygen + H2O <=> 2-trans,6-trans-Farnesal + L-Cysteine + Hydrogen peroxide (R09562, EC 1.8.3.5, 1.8.3.6). Catalysed by prenylcysteine oxidase / farnesylcysteine lyase: 138021550.
* Acyl-carrier protein + Malonyl-CoA <=> Malonyl-[acyl-carrier protein]. Malonyl-CoA + Acyl-carrier protein <=> CoA + Malonyl-[acyl-carrier protein] (R01626, EC 2.3.1.39). Catalysed by [acyl-carrier-protein] S-malonyltransferase: 138018586.
* Acetyl-CoA + Oxaloacetate <=> Citrate. ATP + Citrate + CoA <=> ADP + Orthophosphate + Acetyl-CoA + Oxaloacetate (R00352, EC 2.3.3.8). Catalysed by ATP citrate (pro-S)-lyase: 138041582.
* Acetyl-CoA <=> Malonyl-CoA. ATP + Acetyl-CoA + HCO3- <=> ADP + Orthophosphate + Malonyl-CoA (R00742, EC 6.4.1.2). Catalysed by acetyl-CoA carboxylase / biotin carboxylase 1: 138042104.
* Acetaldehyde <=> Acetate. Acetaldehyde + NAD+ + H2O <=> Acetate + NADH + H+ (R00710, EC 1.2.1.3). Catalysed by aldehyde dehydrogenase (NAD+): 138015348, 138021933, 138034278; aldehyde dehydrogenase family 9 member A1: 138021286; aldehyde dehydrogenase family 7 member A1: 138039258.
* Acetate <=> Acetyl-CoA. ATP + Acetate + CoA <=> AMP + Diphosphate + Acetyl-CoA (R00235, EC 6.2.1.1). Catalysed by acetyl-CoA synthetase: 138026878, 138045201.
* Propanoyl-CoA + Acetyl-CoA <=> 2-Methylacetoacetyl-CoA. Propanoyl-CoA + Acetyl-CoA <=> CoA + 2-Methylacetoacetyl-CoA (R00927, EC 2.3.1.16). Catalysed by acetyl-CoA acyltransferase 2: 138022161; acetyl-CoA acyltransferase: 138045453.
* cis-beta-D-Glucosyl-2-hydroxycinnamate <=> cis-2-Hydroxycinnamate. cis-beta-D-Glucosyl-2-hydroxycinnamate + H2O <=> cis-2-Hydroxycinnamate + D-Glucose (R04998, EC 3.2.1.21). Catalysed by beta-glucosidase: 138014552.
* Very-long-chain acyl-CoA + Malonyl-CoA <=> Very-long-chain 3-oxoacyl-CoA. Very-long-chain acyl-CoA + Malonyl-CoA <=> Very-long-chain 3-oxoacyl-CoA + CO2 + CoA (R10825, EC 2.3.1.199). Catalysed by elongation of very long chain fatty acids protein 4: 138014301, 138014303, 138060478.
* Malonyl-CoA <=> Dodecanoyl-[acyl-carrier protein]. Malonyl-CoA + Acetyl-CoA <=> Dodecanoyl-[acyl-carrier protein] (R11671). Catalysed by [acyl-carrier-protein] S-malonyltransferase: 138018586.
* L-Aspartate <=> Oxaloacetate. L-Aspartate + 2-Oxoglutarate <=> Oxaloacetate + L-Glutamate (R00355, EC 2.6.1.1). Catalysed by aspartate aminotransferase, cytoplasmic: 138043400; aspartate aminotransferase, mitochondrial: 138021504.
* Pyruvate <=> Phosphoenolpyruvate. ATP + Pyruvate <=> ADP + Phosphoenolpyruvate (R00200, EC 2.7.1.40). Catalysed by pyruvate kinase: 138041936.
* Pyruvate <=> Acetyl-CoA. Pyruvate + CoA + NAD+ <=> Acetyl-CoA + CO2 + NADH + H+ (R00209, EC 1.2.1.104). Catalysed by pyruvate dehydrogenase E1 component subunit alpha: 138052889; pyruvate dehydrogenase E1 component subunit beta: 138043847; dihydrolipoyl dehydrogenase: 138014980; pyruvate dehydrogenase E2 component (dihydrolipoyllysine-residue acetyltransferase): 138032680.
* Oxaloacetate <=> Phosphoenolpyruvate. GTP + Oxaloacetate <=> GDP + Phosphoenolpyruvate + CO2 (R00431, EC 4.1.1.32). Catalysed by phosphoenolpyruvate carboxykinase (GTP): 138021826, 138022073.
* Oxaloacetate <=> Phosphoenolpyruvate. ITP + Oxaloacetate <=> IDP + Phosphoenolpyruvate + CO2 (R00726, EC 4.1.1.32). Catalysed by phosphoenolpyruvate carboxykinase (GTP): 138021826, 138022073.
* Sinapyl alcohol <=> Syringyl lignin (R03919, EC 1.11.1.7). Catalysed by peroxiredoxin 6: 138027488.
* Dopamine <=> 3,4-Dihydroxyphenylacetaldehyde. Dopamine + H2O + Oxygen <=> 3,4-Dihydroxyphenylacetaldehyde + Ammonia + Hydrogen peroxide (R04300, EC 1.4.3.4). Catalysed by monoamine oxidase: 138016821, 138026038, 138038445.
* L-Tyrosine <=> 3-(4-Hydroxyphenyl)pyruvate. L-Tyrosine + H2O + Oxygen <=> 3-(4-Hydroxyphenyl)pyruvate + Ammonia + Hydrogen peroxide (R00729, EC 1.4.3.2). Catalysed by L-amino-acid oxidase: 138039854, 138041126.
* L-Tyrosine <=> 3-(4-Hydroxyphenyl)pyruvate. L-Tyrosine + 2-Oxoglutarate <=> 3-(4-Hydroxyphenyl)pyruvate + L-Glutamate (R00734, EC 2.6.1.1, 2.6.1.5). Catalysed by tyrosine aminotransferase: 138022248; aspartate aminotransferase, cytoplasmic: 138043400; aspartate aminotransferase, mitochondrial: 138021504.
* Coniferyl alcohol <=> Guaiacyl lignin (R02596, EC 1.11.1.7). Catalysed by peroxiredoxin 6: 138027488.
* 4-Coumaryl alcohol <=> p-Hydroxyphenyl lignin (R04007, EC 1.11.1.7). Catalysed by peroxiredoxin 6: 138027488.
* Dimethylallyl diphosphate <=> tRNA containing 6-isopentenyladenosine. Dimethylallyl diphosphate + tRNA adenine <=> Diphosphate + tRNA containing 6-isopentenyladenosine (R01122, EC 2.5.1.75). Catalysed by tRNA dimethylallyltransferase: 138041576.
* Menaquinol <=> 2,3-Epoxymenaquinone. 2,3-Epoxymenaquinone + Gla protein + H2O <=> Menaquinol + Gla protein precursor + CO2 + Oxygen (R09991, EC 4.1.1.90). Catalysed by vitamin K-dependent gamma-carboxylase: 138033594.
* Phylloquinol <=> Vitamin K1 epoxide. Gla protein + Vitamin K1 epoxide + H2O <=> Gla protein precursor + Phylloquinol + CO2 + Oxygen (R05144, EC 4.1.1.90). Catalysed by vitamin K-dependent gamma-carboxylase: 138033594.
* Roquefortine D <=> Roquefortine C (R12440, EC 1.-.-.-). Catalysed by gliotoxin/aspirochlorine/mycotoxins biosynthesis cytochrome P450 monooxygenase: 138045440.
* Histidyltryptophyldiketopiperazine <=> Dehydrohistidyltryptophyldiketopiperazine (R12438, EC 1.-.-.-). Catalysed by gliotoxin/aspirochlorine/mycotoxins biosynthesis cytochrome P450 monooxygenase: 138045440.
* L-Glutamate <=> 2-Oxoglutarate. 2 L-Glutamate + NAD+ <=> L-Glutamine + 2-Oxoglutarate + NADH + H+ (R00093, EC 1.4.1.14). Catalysed by glutamate synthase (NADH): 138052646.
* 2-Oxoglutarate <=> Succinyl-CoA. 2-Oxoglutarate + CoA + NAD+ <=> Succinyl-CoA + CO2 + NADH + H+ (R08549, EC 1.2.1.105). Catalysed by 2-oxoglutarate dehydrogenase E1 component: 138033636; dihydrolipoyl dehydrogenase: 138014980; 2-oxoglutarate dehydrogenase E2 component (dihydrolipoamide succinyltransferase): 138026494.
* L-Glutamate <=> L-Glutamyl 5-phosphate. ATP + L-Glutamate <=> ADP + L-Glutamyl 5-phosphate (R00239, EC 2.7.2.11). Catalysed by delta-1-pyrroline-5-carboxylate synthetase: 138043285.
* L-Glutamate <=> N-Acetyl-L-glutamate. Acetyl-CoA + L-Glutamate <=> CoA + N-Acetyl-L-glutamate (R00259, EC 2.3.1.1). Catalysed by N-acetylglutamate synthase: 138049322.
* Uroporphyrinogen I <=> Coproporphyrinogen I. Uroporphyrinogen I <=> Coproporphyrinogen I + 4 CO2 (R04972, EC 4.1.1.37). Catalysed by uroporphyrinogen decarboxylase: 138022983.
* Coproporphyrinogen III <=> Coproporphyrin III. Coproporphyrinogen III + 3 Oxygen <=> Coproporphyrin III + 3 Hydrogen peroxide (R04178, EC 1.3.3.15). Catalysed by protoporphyrinogen/coproporphyrinogen III oxidase: 138029869.
* Heme <=> Heme O. Heme + H2O + trans,trans-Farnesyl diphosphate <=> Heme O + Diphosphate (R07411, EC 2.5.1.141). Catalysed by heme o synthase: 138014359, 138014361.
* Heme O <=> Heme A. Heme O + H2O + 2 Acceptor <=> Heme A + 2 Reduced acceptor (R07412, EC 1.17.99.9). Catalysed by heme a synthase: 138043875.
* 3-Phospho-D-glycerate <=> 3-Phospho-D-glyceroyl phosphate. ATP + 3-Phospho-D-glycerate <=> ADP + 3-Phospho-D-glyceroyl phosphate (R01512, EC 2.7.2.3). Catalysed by phosphoglycerate kinase: 138024784.
* 3-Phospho-D-glycerate <=> 3-Phosphonooxypyruvate. 3-Phospho-D-glycerate + NAD+ <=> 3-Phosphonooxypyruvate + NADH + H+ (R01513, EC 1.1.1.95). Catalysed by D-3-phosphoglycerate dehydrogenase / 2-oxoglutarate reductase: 138014676, 138041037.
* L-Serine <=> Pyruvate. L-Serine <=> Pyruvate + Ammonia (R00220, EC 4.3.1.17, 4.3.1.19). Catalysed by threonine dehydratase: 138023021; L-serine/L-threonine ammonia-lyase: 138046988.
* L-Serine <=> O-Phospho-L-serine. O-Phospho-L-serine + H2O <=> L-Serine + Orthophosphate (R00582, EC 3.1.3.3). Catalysed by phosphoserine phosphatase: 138045056.
* O-Phospho-L-serine <=> 3-Phosphonooxypyruvate. O-Phospho-L-serine + 2-Oxoglutarate <=> 3-Phosphonooxypyruvate + L-Glutamate (R04173, EC 2.6.1.52). Catalysed by phosphoserine aminotransferase: 138042560.
* L-Cystathionine <=> L-Cysteine. L-Cystathionine + H2O <=> L-Cysteine + Ammonia + 2-Oxobutanoate (R01001, EC 4.4.1.1). Catalysed by cystathionine gamma-lyase: 138024135, 138024137.
* L-Cystathionine <=> L-Homocysteine. L-Cystathionine + H2O <=> L-Homocysteine + Ammonia + Pyruvate (R01286, EC 4.4.1.13). Catalysed by kynurenine---oxoglutarate transaminase / cysteine-S-conjugate beta-lyase / glutamine---phenylpyruvate transaminase: 138027733.
* L-Homocysteine <=> L-Methionine. 5-Methyltetrahydrofolate + L-Homocysteine <=> Tetrahydrofolate + L-Methionine (R00946, EC 2.1.1.13). Catalysed by 5-methyltetrahydrofolate--homocysteine methyltransferase: 138026800.
* 2-Oxo-5-methylthiopentanoic acid <=> Homomethionine. 2-Oxo-5-methylthiopentanoic acid + L-Amino acid <=> Homomethionine + 2-Oxo acid (R08622, EC 2.6.1.-). Catalysed by branched-chain amino acid aminotransferase: 138059609.
* L-Homocysteine <=> L-Methionine. Betaine + L-Homocysteine <=> N,N-Dimethylglycine + L-Methionine (R02821, EC 2.1.1.5). Catalysed by betaine-homocysteine S-methyltransferase: 138038991, 138049022, 138049023.
* L-Homocysteine <=> L-Methionine. S-Methyl-L-methionine + L-Homocysteine <=> 2 L-Methionine (R11063, EC 2.1.1.10). Catalysed by homocysteine S-methyltransferase: 138029394.
* D-Glycerate <=> 2-Phospho-D-glycerate. D-Glycerate + ATP <=> 2-Phospho-D-glycerate + ADP (R08572, EC 2.7.1.165). Catalysed by glycerate 2-kinase: 138015059.
* 2-Phospho-D-glycerate <=> Phosphoenolpyruvate. 2-Phospho-D-glycerate <=> Phosphoenolpyruvate + H2O (R00658, EC 4.2.1.11). Catalysed by enolase 1/2/3: 138051500; enolase 4: 138043649.
* 2-Phospho-D-glycerate <=> 3-Phospho-D-glycerate (R01518, EC 5.4.2.12). Catalysed by 2,3-bisphosphoglycerate-independent phosphoglycerate mutase: 138044035.
* Ammonia <=> L-Glutamine. L-Glutamine + H2O <=> L-Glutamate + Ammonia (R00256, EC 3.5.1.2, 6.3.5.5). Catalysed by glutaminase: 138033664; carbamoyl-phosphate synthase / aspartate carbamoyltransferase / dihydroorotase: 138045113.
* ATP + Glycerol <=> ADP + sn-Glycerol 3-phosphate (R00847, EC 2.7.1.30). Catalysed by glycerol kinase: 138030217.
* ATP + Glycerone <=> ADP + Glycerone phosphate (R01011, EC 2.7.1.29). Catalysed by triose/dihydroxyacetone kinase / FAD-AMP lyase (cyclizing): 138026694.
* ADP <=> ATP. ATP + H2O <=> ADP + Orthophosphate (R00086, EC 3.6.1.15, 3.6.1.5). Catalysed by apyrase: 138028704, 138029572, 138043107; nucleoside-triphosphatase: 138049204.
* ATP + 1-Acylglycerol <=> ADP + 1-Acyl-sn-glycerol 3-phosphate (R02757, EC 2.7.1.94). Catalysed by acylglycerol kinase: 138015197.
* Links 1-Acylglycerol and Glycerol. 1-Acylglycerol + H2O <=> Glycerol + Fatty acid (R01351, EC 3.1.1.23). Catalysed by acylglycerol lipase: 138056985, 138057003, 138057008; abhydrolase domain-containing protein 16A: 138029233.
* Links Glycerol and D-Glyceraldehyde. Glycerol + NAD+ <=> D-Glyceraldehyde + NADH + H+ (R01036, EC 1.1.1.21). Catalysed by aldehyde reductase: 138050746, 138052908, 138052910.
* Links D-Glyceraldehyde and D-Glycerate. D-Glyceraldehyde + NAD+ + H2O <=> D-Glycerate + NADH + H+ (R01752, EC 1.2.1.3). Catalysed by aldehyde dehydrogenase (NAD+): 138015348, 138021933, 138034278; aldehyde dehydrogenase family 9 member A1: 138021286; aldehyde dehydrogenase family 7 member A1: 138039258.
* Links Triacylglycerol and 1,2-Diacyl-sn-glycerol. Triacylglycerol + H2O <=> 1,2-Diacyl-sn-glycerol + Fatty acid (R02250, EC 3.1.1.3). Catalysed by pancreatic lipase-related protein 1: 138025051; pancreatic lipase-related protein 2: 138015352, 138025004.
* 1,2-Diacyl-sn-glycerol <=> Phosphatidate. Phosphatidate + H2O <=> 1,2-Diacyl-sn-glycerol + Orthophosphate (R02239, EC 3.1.3.4). Catalysed by phospholipid phosphatase: 138022752, 138023848, 138024150; phosphatidate phosphatase LPIN: 138033655; diacylglycerol diphosphate phosphatase / phosphatidate phosphatase: 138043218.
* Phosphatidylserine <=> Phosphatidylethanolamine. Phosphatidylserine <=> Phosphatidylethanolamine + CO2 (R02055, EC 4.1.1.65). Catalysed by phosphatidylserine decarboxylase: 138021495, 138032079, 138047434.
* Phosphatidylethanolamine <=> Phosphatidate. Phosphatidylethanolamine + H2O <=> Ethanolamine + Phosphatidate (R02051, EC 3.1.4.4). Catalysed by phospholipase D1/2: 138019394, 138032308, 138042771; phospholipase D3/4: 138022843.
* Phosphatidate <=> CDP-diacylglycerol. CTP + Phosphatidate <=> Diphosphate + CDP-diacylglycerol (R01799, EC 2.7.7.41). Catalysed by phosphatidate cytidylyltransferase: 138019999.
* Phosphatidylcholine <=> Phosphatidate. Phosphatidylcholine + H2O <=> Phosphatidate + Choline (R01310, EC 3.1.4.4). Catalysed by phospholipase D1/2: 138019394, 138032308, 138042771; phospholipase D3/4: 138022843.
* Phosphatidate <=> 1-Acyl-sn-glycerol 3-phosphate. Phosphatidate + CoA <=> 1-Acyl-sn-glycerol 3-phosphate + Acyl-CoA (R02241, EC 2.3.1.51). Catalysed by lysophosphatidate acyltransferase: 138026612; lysocardiolipin and lysophospholipid acyltransferase: 138026699; lysophospholipid acyltransferase 1/2: 138032615; lysophosphatidic acid acyltransferase / lysophosphatidylinositol acyltransferase: 138053054; lysophosphatidiate acyltransferase: 138047385.
* 1,2-Diacyl-sn-glycerol <=> Phosphatidate. ATP + 1,2-Diacyl-sn-glycerol <=> ADP + Phosphatidate (R02240, EC 2.7.1.107). Catalysed by diacylglycerol kinase (ATP): 138028900, 138029320, 138032558, 138036996, 138043174, 138058930.
* Links Triacylglycerol and 1,2-Diacyl-sn-glycerol. Triacylglycerol + CoA <=> 1,2-Diacyl-sn-glycerol + Acyl-CoA (R02251, EC 2.3.1.20). Catalysed by diacylglycerol O-acyltransferase 1: 138019328; diacylglycerol O-acyltransferase 2: 138030167.
* Phosphatidylcholine <=> (9Z,12Z,15Z)-Octadecatrienoic acid. Phosphatidylcholine + H2O <=> 1-Acyl-sn-glycero-3-phosphocholine + (9Z,12Z,15Z)-Octadecatrienoic acid (R07859, EC 3.1.1.4). Catalysed by secretory phospholipase A2: 138018436, 138021417, 138021418, 138029850, 138038117, 138041153, 138041154, 138041155, 138041199, 138042326, 138042329; cytosolic phospholipase A2: 138045122, 138060814; calcium-independent phospholipase A2: 138015748.
* Phosphatidylethanolamine <=> 1,2-Diacyl-sn-glycerol. Phosphatidylethanolamine + H2O <=> 1,2-Diacyl-sn-glycerol + Ethanolamine phosphate (R02052, EC 3.1.4.62). Catalysed by ceramide phosphoethanolamine synthase / phosphatidylethanolamine phospholipase C: 138042349.
* Phosphatidylethanolamine <=> Phosphatidyl-N-methylethanolamine. S-Adenosyl-L-methionine + Phosphatidylethanolamine <=> S-Adenosyl-L-homocysteine + Phosphatidyl-N-methylethanolamine (R02056, EC 2.1.1.17). Catalysed by phosphatidylethanolamine/phosphatidyl-N-methylethanolamine N-methyltransferase: 138042798.
